One subsystem of bin51.fa_assembly.RAST.mdl (vicru93/Community-scale-metabolic-modelling-in-AD), a genome-scale metabolic model of an organism or community that the file does not name: 31 reactions and 41 genes.
The model file names no subsystems; reactions are grouped by the subsystem or pathway that their identifiers have in BiGG, VMH, KEGG or MetaCyc, so a group may be only a fragment of its pathway.

1. ATP:dCDP phosphotransferase, EC 2.7.4.6
   ATP + dCDP ⇌ ADP + dCTP  (cytosol)
   Genes: bin51.fa_assembly.RAST.CDS.1568_mRNA and bin51.fa_assembly.RAST.CDS.1568

2. ATP:2'-deoxy-5-hydroxymethylcytidine-5'-diphosphate phosphotransferase, EC 2.7.4.6
   ATP + 2'-Deoxy-5-hydroxymethylcytidine-5'-diphosphate → ADP + 2'-Deoxy-5-hydroxymethylcytidine-5'-triphosphate  (cytosol)
   Genes: bin51.fa_assembly.RAST.CDS.1568_mRNA and bin51.fa_assembly.RAST.CDS.1568

3. dCMP aminohydrolase, EC 3.5.4.12
   H2O + H+ + dCMP → NH3 + dUMP  (cytosol)
   Genes: bin51.fa_assembly.RAST.CDS.30_mRNA and bin51.fa_assembly.RAST.CDS.898 and bin51.fa_assembly.RAST.CDS.898_mRNA and bin51.fa_assembly.RAST.CDS.30

4. ATP:dUMP phosphotransferase, EC 2.7.4.9, 2.7.4.4
   ATP + H+ + dUMP ⇌ ADP + dUDP  (cytosol)
   Genes: bin51.fa_assembly.RAST.CDS.1717_mRNA and bin51.fa_assembly.RAST.CDS.1717

5. ATP:dUDP phosphotransferase, EC 2.7.4.6
   ATP + dUDP ⇌ ADP + dUTP  (cytosol)
   Genes: bin51.fa_assembly.RAST.CDS.1568_mRNA and bin51.fa_assembly.RAST.CDS.1568

6. dUTP nucleotidohydrolase, EC 3.6.1.23, 3.6.1.19
   H2O + dUTP → PPi + 2 H+ + dUMP  (cytosol)
   Genes: bin51.fa_assembly.RAST.CDS.1157_mRNA and bin51.fa_assembly.RAST.CDS.1157

7. 5,10-methylenetetrahydrofolate,NADPH:dUMP C-methyltransferase, EC 2.1.1.148
   5-10-Methylenetetrahydrofolate + dUMP + FADH2 → FAD + H+ + Tetrahydrofolate + dTMP  (cytosol)

8. ATP:dTMP phosphotransferase, EC 2.7.4.9, 2.7.4.13, 2.7.4.12
   ATP + H+ + dTMP ⇌ ADP + dTDP  (cytosol)
   Genes: bin51.fa_assembly.RAST.CDS.1717_mRNA and bin51.fa_assembly.RAST.CDS.1717

9. ATP:dTDP phosphotransferase, EC 2.7.4.6
   ATP + dTDP ⇌ ADP + TTP  (cytosol)
   Genes: bin51.fa_assembly.RAST.CDS.1568_mRNA and bin51.fa_assembly.RAST.CDS.1568

10. (S)-Dihydroorotate amidohydrolase, EC 3.5.2.3
   H2O + S-Dihydroorotate ⇌ H+ + N-Carbamoyl-L-aspartate  (cytosol)
   Genes: bin51.fa_assembly.RAST.CDS.202 and bin51.fa_assembly.RAST.CDS.202_mRNA

11. thymidine:phosphate deoxy-alpha-D-ribosyltransferase, EC 2.4.2.4, 2.4.2.2
   Phosphate + Thymidine ⇌ Thymine + deoxyribose-1-phosphate  (cytosol)
   Genes: bin51.fa_assembly.RAST.CDS.1153_mRNA and bin51.fa_assembly.RAST.CDS.1153

12. deoxyuridine:orthophosphate 2-deoxy-D-ribosyltransferase, EC 2.4.2.1, 2.4.2.4, 2.4.2.23, 2.4.2.3
   Phosphate + Deoxyuridine ⇌ Uracil + deoxyribose-1-phosphate  (cytosol)
   Genes: bin51.fa_assembly.RAST.CDS.1153_mRNA and bin51.fa_assembly.RAST.CDS.1153

13. UMP:diphosphate phospho-alpha-D-ribosyltransferase, EC 2.4.2.9
   Uracil + PRPP → PPi + H+ + UMP  (cytosol)
   Genes: bin51.fa_assembly.RAST.CDS.578_mRNA and bin51.fa_assembly.RAST.CDS.578

14. ATP:UMP phosphotransferase, EC 2.7.4.22, 2.7.4.14, 2.7.4.4
   ATP + H+ + UMP ⇌ ADP + UDP  (cytosol)
   Genes: bin51.fa_assembly.RAST.CDS.1912

15. Uridine:phosphate alpha-D-ribosyltransferase, EC 2.4.2.2, 2.4.2.3
   Phosphate + Uridine ⇌ Uracil + Ribose 1-phosphate  (cytosol)
   Genes: bin51.fa_assembly.RAST.CDS.1153_mRNA and bin51.fa_assembly.RAST.CDS.1153

16. Cytidine:orthophosphate alpha-D-ribosyltransferase, EC 2.4.2.2
   Phosphate + Cytidine ⇌ Cytosine + Ribose 1-phosphate  (cytosol)
   Genes: bin51.fa_assembly.RAST.CDS.1153_mRNA and bin51.fa_assembly.RAST.CDS.1153

17. hydrogen-carbonate:L-glutamine amido-ligase (ADP-forming, carbamate-phosphorylating), EC 6.3.5.5
   H2O + 2 ATP + L-Glutamine + H2CO3 → 2 ADP + Phosphate + L-Glutamate + 2 H+ + Carbamoylphosphate  (cytosol)
   Genes: bin51.fa_assembly.RAST.CDS.1891_mRNA and bin51.fa_assembly.RAST.CDS.1013 and bin51.fa_assembly.RAST.CDS.1013_mRNA and bin51.fa_assembly.RAST.CDS.1891 and bin51.fa_assembly.RAST.CDS.1012 and bin51.fa_assembly.RAST.CDS.1012_mRNA

18. Carbamoyl-phosphate:L-aspartate carbamoyltransferase, EC 2.1.3.2
   L-Aspartate + Carbamoylphosphate → Phosphate + H+ + N-Carbamoyl-L-aspartate  (cytosol)

19. (S)-dihydroorotate:NAD+ oxidoreductase, EC 1.3.3.2, 1.3.1.14
   NAD + S-Dihydroorotate ⇌ NADH + H+ + Orotate  (cytosol)
   Genes: (bin51.fa_assembly.RAST.CDS.96 and bin51.fa_assembly.RAST.CDS.96_mRNA) or (bin51.fa_assembly.RAST.CDS.97_mRNA and bin51.fa_assembly.RAST.CDS.97)

20. Orotidine-5'-phosphate:diphosphate phospho-alpha-D-ribosyl-transferase, EC 2.4.2.10
   PRPP + Orotate → PPi + H+ + Orotidylic acid  (cytosol)
   Genes: bin51.fa_assembly.RAST.CDS.99_mRNA and bin51.fa_assembly.RAST.CDS.99

21. orotidine-5'-phosphate carboxy-lyase (UMP-forming), EC 4.1.1.23
   H+ + Orotidylic acid → CO2 + UMP  (cytosol)
   Genes: bin51.fa_assembly.RAST.CDS.98_mRNA and bin51.fa_assembly.RAST.CDS.98

22. ATP:UDP phosphotransferase, EC 2.7.4.6
   ATP + UDP ⇌ ADP + UTP  (cytosol)
   Genes: bin51.fa_assembly.RAST.CDS.1568_mRNA and bin51.fa_assembly.RAST.CDS.1568

23. Uridine triphosphate pyrophosphohydrolase, EC 3.6.1.19, 3.6.1.8
   H2O + UTP → PPi + 2 H+ + UMP  (cytosol)
   Genes: bin51.fa_assembly.RAST.CDS.1899 and bin51.fa_assembly.RAST.CDS.1899_mRNA

24. UTP:L-glutamine amido-ligase (ADP-forming), EC 6.3.4.2
   H2O + ATP + L-Glutamine + UTP → ADP + Phosphate + L-Glutamate + CTP + 2 H+  (cytosol)
   Genes: bin51.fa_assembly.RAST.CDS.1922 and bin51.fa_assembly.RAST.CDS.1922_mRNA

25. 2'-Deoxyuridine 5'-triphosphate:oxydized-thioredoxin 2'-oxidoreductase, EC 1.17.4.2
   CTP + trdrd → H2O + dCTP + trdox  (cytosol)
   Genes: bin51.fa_assembly.RAST.CDS.1746 and bin51.fa_assembly.RAST.CDS.1746_mRNA

26. NADPH:oxidized-thioredoxin oxidoreductase, EC 1.6.4.5, 1.8.1.9
   NADPH + H+ + trdox ⇌ NADP + trdrd  (cytosol)
   Genes: bin51.fa_assembly.RAST.CDS.1212 and bin51.fa_assembly.RAST.CDS.469 and bin51.fa_assembly.RAST.CDS.1212_mRNA and bin51.fa_assembly.RAST.CDS.469_mRNA

27. 2'-Deoxyuridine 5'-triphosphate:oxydized-thioredoxin 2'-oxidoreductase, EC 1.17.4.2
   UTP + trdrd → H2O + dUTP + trdox  (cytosol)
   Genes: bin51.fa_assembly.RAST.CDS.1746 and bin51.fa_assembly.RAST.CDS.1746_mRNA

28. ATP:CDP phosphotransferase, EC 2.7.4.6
   ATP + CDP ⇌ ADP + CTP  (cytosol)
   Genes: bin51.fa_assembly.RAST.CDS.1568_mRNA and bin51.fa_assembly.RAST.CDS.1568

29. CTP diphosphohydrolase (diphosphate-forming), EC 3.6.1.-, 3.6.1.65, 3.6.1.8
   H2O + CTP → PPi + CMP + 2 H+  (cytosol)
   Genes: bin51.fa_assembly.RAST.CDS.1899 and bin51.fa_assembly.RAST.CDS.1899_mRNA

30. UTP:ammonia ligase(ADP-forming), EC 6.3.4.2
   ATP + NH3 + UTP → ADP + Phosphate + CTP + 2 H+  (cytosol)
   Genes: bin51.fa_assembly.RAST.CDS.1922 and bin51.fa_assembly.RAST.CDS.1922_mRNA

31. ATP:CMP phosphotransferase, EC 2.7.4.25, 2.7.4.14
   ATP + CMP + H+ → ADP + CDP  (cytosol)

Subsystem: Pyrimidine metabolism